A KEGG organism pathway
Organism: Coprothermobacter proteolyticus (Prokaryotes > Bacteria > Coprothermobacterota > Coprothermobacter)
Projected from a reference pathway through KEGG orthologs, so not all of it need apply to this organism.

## Reaction sequence 1
1. D-Fructose 6-phosphate => D-Glucosamine 6-phosphate. L-Glutamine + D-Fructose 6-phosphate <=> L-Glutamate + D-Glucosamine 6-phosphate (R00768, EC 2.6.1.16). Catalysed by glutamine---fructose-6-phosphate transaminase (isomerizing): COPRO5265_1083, COPRO5265_1504.
2. D-Glucosamine 6-phosphate => alpha-D-Glucosamine 1-phosphate. alpha-D-Glucosamine 1-phosphate <=> D-Glucosamine 6-phosphate (R02060, EC 5.4.2.10). Catalysed by phosphoglucosamine mutase: COPRO5265_1084.
3. alpha-D-Glucosamine 1-phosphate => N-Acetyl-alpha-D-glucosamine 1-phosphate. Acetyl-CoA + alpha-D-Glucosamine 1-phosphate <=> CoA + N-Acetyl-alpha-D-glucosamine 1-phosphate (R05332, EC 2.3.1.157). Catalysed by bifunctional UDP-N-acetylglucosamine pyrophosphorylase / glucosamine-1-phosphate N-acetyltransferase: COPRO5265_0758.
4. N-Acetyl-alpha-D-glucosamine 1-phosphate => UDP-N-acetyl-alpha-D-glucosamine. UTP + N-Acetyl-alpha-D-glucosamine 1-phosphate <=> Diphosphate + UDP-N-acetyl-alpha-D-glucosamine (R00416, EC 2.7.7.23). Catalysed by bifunctional UDP-N-acetylglucosamine pyrophosphorylase / glucosamine-1-phosphate N-acetyltransferase: COPRO5265_0758.
5. UDP-N-acetyl-alpha-D-glucosamine => UDP-N-acetyl-3-(1-carboxyvinyl)-D-glucosamine. Phosphoenolpyruvate + UDP-N-acetyl-alpha-D-glucosamine <=> UDP-N-acetyl-3-(1-carboxyvinyl)-D-glucosamine + Orthophosphate (R00660, EC 2.5.1.7). Catalysed by UDP-N-acetylglucosamine 1-carboxyvinyltransferase: COPRO5265_0719.
6. UDP-N-acetyl-3-(1-carboxyvinyl)-D-glucosamine => UDP-N-acetylmuramate. UDP-N-acetylmuramate + NAD+ <=> UDP-N-acetyl-3-(1-carboxyvinyl)-D-glucosamine + NADH + H+ (R03191, EC 1.3.1.98). Catalysed by UDP-N-acetylmuramate dehydrogenase: COPRO5265_1156. Alternatively: UDP-N-acetylmuramate + NADP+ <=> UDP-N-acetyl-3-(1-carboxyvinyl)-D-glucosamine + NADPH + H+ (R03192, EC 1.3.1.98). Catalysed by UDP-N-acetylmuramate dehydrogenase: COPRO5265_1156.

## Reaction sequence 2
1. UDP-glucose <=> UDP-alpha-D-galactose (R00291, EC 5.1.3.2). Catalysed by UDP-glucose 4-epimerase: COPRO5265_1333.
2. UDP-alpha-D-galactose <=> UDP-alpha-D-galactofuranose (R00505, EC 5.4.99.9). Catalysed by UDP-galactopyranose mutase: COPRO5265_0437.

## Reaction sequence 3 (genes listed for only part of it)
1. alpha-D-Glucose => alpha-D-Glucose 6-phosphate. ATP + alpha-D-Glucose <=> ADP + alpha-D-Glucose 6-phosphate (R01786, EC 2.7.1.2). Catalysed by glucokinase: COPRO5265_0581.
2. alpha-D-Glucose 6-phosphate => D-Glucose 1-phosphate. D-Glucose 1-phosphate <=> alpha-D-Glucose 6-phosphate (R00959, EC 5.4.2.2). Catalysed by phosphomannomutase / phosphoglucomutase: COPRO5265_0166.
3. D-Glucose 1-phosphate => UDP-glucose. Reaction R00289. No gene is listed for this step.

## Reaction sequence 4 (genes listed for only part of it)
1. UDP-glucose => UDP-glucuronate. UDP-glucose + H2O + 2 NAD+ <=> UDP-glucuronate + 2 NADH + 2 H+ (R00286, EC 1.1.1.22). Catalysed by UDPglucose 6-dehydrogenase: COPRO5265_0430.
2. UDP-glucuronate => UDP-D-xylose. UDP-glucuronate <=> UDP-D-xylose + CO2 (R01384, EC 4.1.1.35). Catalysed by UDP-glucuronate decarboxylase: COPRO5265_0432.
3. UDP-D-xylose <=> UDP-L-arabinose. Reaction R01473. No gene is listed for this step.

## Reaction sequence 5 (genes listed for only part of it)
1. D-Fructose 6-phosphate <=> D-Mannose 6-phosphate. D-Mannose 6-phosphate <=> D-Fructose 6-phosphate (R00772, EC 5.3.1.8). Catalysed by glucose/mannose-6-phosphate isomerase: COPRO5265_1302.
2. D-Mannose 6-phosphate <=> D-Mannose 1-phosphate (R01818, EC 5.4.2.8). Catalysed by phosphomannomutase / phosphoglucomutase: COPRO5265_0166.
3. D-Mannose 1-phosphate => GDP-mannose. Reaction R00885. No gene is listed for this step.

## Further reactions
- D-Glucose 1-phosphate => dTDP-glucose. dTTP + D-Glucose 1-phosphate <=> Diphosphate + dTDP-glucose (R02328, EC 2.7.7.24). Catalysed by glucose-1-phosphate thymidylyltransferase: COPRO5265_0454.
- alpha-D-Galactose 1-phosphate => UDP-alpha-D-galactose. UDP-glucose + alpha-D-Galactose 1-phosphate <=> D-Glucose 1-phosphate + UDP-alpha-D-galactose (R00955, EC 2.7.7.12). Catalysed by UDPglucose--hexose-1-phosphate uridylyltransferase: COPRO5265_1308.
- UDP-N-acetyl-alpha-D-glucosamine <=> UDP-N-acetyl-D-mannosamine (R00420, EC 5.1.3.14). Catalysed by UDP-N-acetylglucosamine 2-epimerase (non-hydrolysing): COPRO5265_0718.
- D-Glucose 1-phosphate => ADP-glucose. ATP + D-Glucose 1-phosphate <=> Diphosphate + ADP-glucose (R00948, EC 2.7.7.27). Catalysed by glucose-1-phosphate adenylyltransferase: COPRO5265_1135, COPRO5265_1136.
- alpha-D-Glucose 6-phosphate <=> D-Fructose 6-phosphate (R13199, EC 5.3.1.9). Catalysed by glucose/mannose-6-phosphate isomerase: COPRO5265_1302.
- UDP-L-arabinose <=> UDP-L-arabinofuranose (R09009, EC 5.4.99.9). Catalysed by UDP-galactopyranose mutase: COPRO5265_0437.

Name of this pathway: Biosynthesis of nucleotide sugars - Coprothermobacter proteolyticus
KEGG pathway cpo01250
Class: Pathway map

## Modules complete in this genome
- UDP-GlcNAc biosynthesis, prokaryotes, Fru-6P => UDP-GlcNAc (M00909)
- UDP-MurNAc biosynthesis, Fru-6P => UDP-MurNAc (M00995)
- UDP-Galf biosynthesis, UDP-Glc => UDP-Galf (M01004)
